iFF708 (Sophlechim/Modelagem-in-silico-de-plataformas-microbianas-em-escala-gen-mica): Glutamate metabolism (aminosugars metabolism)
Organism: Saccharomyces cerevisiae S288C
21 reactions and 16 genes.

reaction | equation | compartment | EC | gene rule | PMID
Hypothetical enzyme | (S)-1-pyrroline-5-carboxylate_C5H7NO2 + NAD(+)_C21H27N7O14P2 -> glutamate_C5H9NO4 + NADH_C21H29N7O14P2 | mitochondrion | - | - | -
Phosphoacetylglucosamine mutase | N-acetyl-D-glucosamine 1-phosphate_C8H16NO9P <-> N-acetyl-D-glucosamine 6-phosphate_C8H16NO9P | cytosol | 5.4.2.3 | PCM1 [YEL058W] | -
Glucosamine 6-phosphate N-acetyltransferase | D-glucosamine 6-phosphate_C6H14NO8P + acetyl-CoA_C23H38N7O17P3S <-> N-acetyl-D-glucosamine 6-phosphate_C8H16NO9P + coenzyme A_C21H36N7O16P3S | cytosol | 2.3.1.4 | GNA1 [YFL017C] | -
Delta-1-pyrroline-5-carboxylate dehydrogenase, mitochondrial | L-glutamate 5-semialdehyde_C5H9NO3 + NADP(+)_C21H28N7O17P3 -> glutamate_C5H9NO4 + NADPH_C21H30N7O17P3 | mitochondrion | 1.5.1.12 | PUT2 [YHR037W] | -
UDP-N-acetylglucosamine pyrophosphorylase | N-acetyl-D-glucosamine 1-phosphate_C8H16NO9P + UTP_C9H15N2O15P3 <-> diphosphate_H4O7P2 + UDP-N-acetyl-D-galactosamine_C17H27N3O17P2 | cytosol | 2.7.7.23 | QRI1 [YDL103C] | -
Chitin synthase 3 | UDP-N-acetyl-D-galactosamine_C17H27N3O17P2 -> UDP_C9H14N2O12P2 + chitin | cytosol | 2.4.1.16 | CHS3 [YBR023C] | -
Chitin synthase 2 | UDP-N-acetyl-D-galactosamine_C17H27N3O17P2 -> UDP_C9H14N2O12P2 + chitin | cytosol | 2.4.1.16 | CHS2 [YBR038W] | -
Chitin synthase 1 | UDP-N-acetyl-D-galactosamine_C17H27N3O17P2 -> UDP_C9H14N2O12P2 + chitin | cytosol | 2.4.1.16 | CHS1 [YNL192W] | -
Succinate-semialdehyde dehydrogenase [NADP+] | NADP(+)_C21H28N7O17P3 + succinate semialdehyde_C4H6O3 -> NADPH_C21H30N7O17P3 + succinate_C4H6O4 | cytosol | 1.2.1.16 | UGA2 [YBR006W] | -
NADP-specific glutamate dehydrogenase 1 | NADPH_C21H30N7O17P3 + NH3_H3N + 2-oxoglutarate_C5H6O5 -> L-glutamate_C5H9NO4 + NADP(+)_C21H28N7O17P3 | cytosol | 1.4.1.4 | GDH1 [YOR375C] | -
Glutamine synthetase | L-glutamate_C5H9NO4 + NH3_H3N + ATP_C10H16N5O13P3 -> phosphate_H3O4P + L-glutamine_C5H10N2O3 + ADP_C10H15N5O10P2 | cytosol | 6.3.1.2 | GLN1 [YPR035W] | -
Glutaminase B | L-glutamine_C5H10N2O3 -> L-glutamate_C5H9NO4 + NH3_H3N | cytosol | 3.5.1.2 | - | -
NAD-specific glutamate dehydrogenase | L-glutamate_C5H9NO4 + NAD(+)_C21H27N7O14P2 -> NADH_C21H29N7O14P2 + NH3_H3N + 2-oxoglutarate_C5H6O5 | cytosol | 1.4.1.2 | GDH2 [YDL215C] | -
Glutamate synthase [NADH] | NADH_C21H29N7O14P2 + L-glutamine_C5H10N2O3 + 2-oxoglutarate_C5H6O5 -> 2 L-glutamate_C5H9NO4 + NAD(+)_C21H27N7O14P2 | cytosol | 1.4.1.14 | GLT1 [YDL171C] | -
Glutamate decarboxylase | L-glutamate_C5H9NO4 -> gamma-aminobutyrate_C4H9NO2 + CO2_CO2 | cytosol | 4.1.1.15 | GAD1 [YMR250W] | -
4-aminobutyrate aminotransferase | gamma-aminobutyrate_C4H9NO2 + 2-oxoglutarate_C5H6O5 -> L-glutamate_C5H9NO4 + succinate semialdehyde_C4H6O3 | cytosol | 2.6.1.19 | UGA1 [YGR019W] | -
NADP-specific glutamate dehydrogenase 2 | NADPH_C21H30N7O17P3 + NH3_H3N + 2-oxoglutarate_C5H6O5 -> L-glutamate_C5H9NO4 + NADP(+)_C21H28N7O17P3 | cytosol | 1.4.1.4 | GDH3 [YAL062W] | -
Glucosamine--fructose-6-phosphate aminotransferase [isomerizing] | L-glutamine_C5H10N2O3 + beta-D-fructofuranose 6-phosphate_C6H13O9P -> D-glucosamine 6-phosphate_C6H14NO8P + L-glutamate_C5H9NO4 | cytosol | 2.6.1.16 | GFA1 [YKL104C] | -
Glucosamine-6-phosphate deaminase | D-glucosamine 6-phosphate_C6H14NO8P -> NH3_H3N + beta-D-fructofuranose 6-phosphate_C6H13O9P | cytosol | 5.3.1.10 | - | -
Phosphoacetylglucosamine mutase | D-glucosamine 6-phosphate_C6H14NO8P <-> D-glucosamine 1-phosphate_C6H14NO8P | cytosol | 5.4.2.3 | PCM1 [YEL058W] | -
Glutaminase A | L-glutamine_C5H10N2O3 -> L-glutamate_C5H9NO4 + NH3_H3N | cytosol | 3.5.1.2 | - | -